A KEGG organism pathway
Organism: Acinetobacter baumannii BJAB0868 (Prokaryotes > Bacteria > other Gammaproteobacteria > Acinetobacter)
Derived from the reference map by orthology, which does not show that the pathway is active here.
Only part of this genome's gene assignments is listed here.

## Genes
- BJAB0868_03299: DNA-directed RNA polymerase, alpha subunit/40 kD subunit [K03040; EC 2.7.7.6]
- BJAB0868_00350: DNA-directed RNA polymerase, beta subunit/140 kD subunit [K03043; EC 2.7.7.6]
- BJAB0868_00351: DNA-directed RNA polymerase, beta' subunit/160 kD subunit [K03046; EC 2.7.7.6]
- BJAB0868_03420: DNA-directed RNA polymerase, subunit K/omega [K03060; EC 2.7.7.6]

This pathway is RNA polymerase - Acinetobacter baumannii BJAB0868.
KEGG pathway abaj03020
Class: Genetic Information Processing > Transcription
